# Cardiolipin Biosynthesis CL(14:1(9Z)/15:0/16:1(9Z)/23:1(11Z)) (SMP0009926, PW010784)

Organism: Saccharomyces cerevisiae
Category: Metabolite Pathway / Metabolic

## Description
The biosynthesis of cardiolipin (CL) begins in the endoplasmic reticulum. Glycerone phosphate interacts with an NADPH resulting in the release of NADP and glycerol 3-phosphate. Glycerol 3-phosphate reacts with glycerol-3-phosphate O-acyltransferase resulting in the release of 1-acyl-sn-glycerol 3-phosphate (lysophosphatidic acid or LysoPA). The resulting compound reacts with an acyl-CoA via lysophosphatidate acyltransferase, resulting in the release of a phosphatidic acid (PA or 1,2-diacyl-sn-glycerol 3-phosphate). Phosphatidic acid is transported to the mitochondrial outer membrane. Once in, it gets transported into the mitochondrial inner membrane. The phosphatidic acid reacts with cytidine triphosphate through a phosphatidate cytidyltransferase resulting in the release of a CDP-diacylglycerol (CDP-DG). The resulting compound reacts with a glycerol 3-phosphate through a CDP-diacylglycerol-glycerol-3-phosphate 3-phosphatidyltransferase resulting in the release of cytidine monophosphate and phosphatidylglycerophosphate (PGP). PGP reacts with phosphatidylglycerophosphatase GEP4 resulting in the release of phosphatidylglycerol (PG). PG reacts with a CDP-DG through a cardiolipin synthase resulting in the release of CL and cytidine monophosphate. Cardiolipin remodelling begins with the removal of an acyl chain to form 1-monolysocardiolipin (1-MLCL) via the lipase Cld1p. This is followed by the enzyme Taz1p transferring an acyl chain from a phospholipid (e.g. phosphatidylcholine) to reform cardiolipin.

## Reactions and transport
1. Hydrogen Ion + Glycerone phosphate + NADPH => NADP + Glycerol 3-phosphate
2. (2E)-Hexadecenoyl-CoA + Glycerol 3-phosphate => Coenzyme A + 1-palmitoylglycerol 3-phosphate; catalyst: Glycerol-3-phosphate O-acyltransferase (GPT2, SCT1)
3. Palmityl-CoA + 1-palmitoylglycerol 3-phosphate => Coenzyme A + PA(14:1(9Z)/15:0); catalyst: oleoyl-CoA: lysophosphatidate acyltransferase (LOA1, ALE1, TGL4, SLC1, TGL5)
4. Transport: PA(14:1(9Z)/15:0) [Endoplasmic Reticulum] => PA(14:1(9Z)/15:0) [Mitochondrial Outer Membrane]; transporter: ERMES COMPLEX (MMM1, MDM12, MDM10, MDM34)
5. Transport: PA(14:1(9Z)/15:0) [Mitochondrial Outer Membrane] => PA(14:1(9Z)/15:0) [Inner Membrane]; transporter: Ups1/Mdm35p heterodimer (UPS1, MDM35)
6. Cytidine triphosphate + Hydrogen Ion + PA(14:1(9Z)/15:0) => CDP-DG(14:1(9Z)/15:0) + Pyrophosphate; catalyst: Phosphatidate cytidylyltransferase (CDS1, TAM41); EC 2.7.7.41
7. CDP-DG(14:1(9Z)/15:0) + Glycerol 3-phosphate => Cytidine monophosphate + PGP(16:0/16:0) + Hydrogen Ion; catalyst: CDP-diacylglycerol--glycerol-3-phosphate 3-phosphatidyltransferase (PGS1); EC 2.7.8.5
8. Water + PGP(16:0/16:0) => PG(16:0/16:0) + Phosphate; catalyst: Phosphatidylglycerophosphatase GEP4, mitochondrial (GEP4); EC 3.1.3.27
9. PG(16:0/16:0) + CDP-DG(16:1(9Z)/23:1(11Z)) => Cytidine monophosphate + Hydrogen Ion + CL(14:1(9Z)/15:0/16:1(9Z)/23:1(11Z)); catalyst: Cardiolipin synthase (CMP-forming) (CRD1); EC 2.7.8.41
10. CL(14:1(9Z)/15:0/16:1(9Z)/23:1(11Z)) => CL(14:1(9Z)/15:0/16:1(9Z)/23:1(11Z)) (the change is not specified)
11. CL(14:1(9Z)/15:0/16:1(9Z)/23:1(11Z)) => 1-MLCL(0:0/14:1(9Z)/15:0/16:1(9Z)); catalyst: lipase Cldp1 (CENPK1137D_3078)
12. 1-MLCL(0:0/14:1(9Z)/15:0/16:1(9Z)) => 2-MLCL(14:1(9Z)/15:0/16:1(9Z)/0:0)
13. 2-MLCL(14:1(9Z)/15:0/16:1(9Z)/0:0) => 2-MLCL(14:1(9Z)/15:0/16:1(9Z)/0:0) (the change is not specified)
14. 2-MLCL(14:1(9Z)/15:0/16:1(9Z)/0:0) => CL(14:1(9Z)/15:0/16:1(9Z)/23:1(11Z)); catalyst: transacylase Taz1p (CENPK1137D_1833)

## Proteins
Glycerol-3-phosphate O-acyltransferase 2 (GPT2, P36148); Glycerol-3-phosphate O-acyltransferase 1 (SCT1, P32784); acyl-CoA:lyso-phospholipid acyltransferase (ALE1, Q08548); Probable 1-acyl-sn-glycerol-3-phosphate acyltransferase (SLC1, P33333); Lipase 4 (TGL4, P36165); Lysophosphatidic acid:oleoyl-CoA acyltransferase 1 (LOA1, Q06508); Lipase 5 (TGL5, Q12043); CDP-diacylglycerol--glycerol-3-phosphate 3-phosphatidyltransferase (PGS1, P25578); Phosphatidate cytidylyltransferase, mitochondrial (TAM41, P53230); Phosphatidylglycerophosphatase GEP4, mitochondrial (GEP4, P38812); Protein UPS1, mitochondrial (UPS1, Q05776); Mitochondrial distribution and morphology protein 34 (MDM34, P53083); Phosphatidate cytidylyltransferase (CDS1, P38221); Mitochondrial distribution and morphology protein 35 (MDM35, O60200); Maintenance of mitochondrial morphology protein 1 (MMM1, P41800); Mitochondrial distribution and morphology protein 10 (MDM10, P18409); Mitochondrial distribution and morphology protein 12 (MDM12, Q92328); Cardiolipin synthase (CMP-forming) (CRD1, Q07560); lipase Cldp1 (CENPK1137D_3078, N1P9W4); transacylase Taz1p (CENPK1137D_1833, N1NWI7)

## Metabolites
(2E)-Hexadecenoyl-CoA; 1-MLCL(0:0/14:1(9Z)/15:0/16:1(9Z)); 1-palmitoylglycerol 3-phosphate; 2-MLCL(14:1(9Z)/15:0/16:1(9Z)/0:0); CDP-DG(14:1(9Z)/15:0); CDP-DG(16:1(9Z)/23:1(11Z)); CL(14:1(9Z)/15:0/16:1(9Z)/23:1(11Z)); Coenzyme A; Cytidine monophosphate; Cytidine triphosphate; Glycerol 3-phosphate; Glycerone phosphate; Hydrogen Ion; NADP; NADPH; PA(14:1(9Z)/15:0); PG(16:0/16:0); PGP(16:0/16:0); Palmityl-CoA; Phosphate; Pyrophosphate; Water

## References
PMID 8196651, PMID 7961476, PMID 15210723, PMID 7476212, PMID 8789261, PMID 9169874, PMID 11544256, PMID 8196765, PMID 24374639, PMID 7608137, PMID 1332308, PMID 8972579, PMID 8203164